Organism: Rattus norvegicus
Category: Metabolic

## Steps
1. NADH + Dihydroxyacetone phosphate + Hydrogen Ion => NAD + Glycerol 3-phosphate; catalysed by Glycerol-3-phosphate dehydrogenase [NAD(+)], cytoplasmic (Gpd1l)
2. Isodocosanoyl-CoA + Glycerol 3-phosphate => Coenzyme A + LPA(i-22:0/0:0); catalysed by Glycerol-3-phosphate acyltransferase 2, mitochondrial (Gpat2)
3. Transport: LPA(i-22:0/0:0) [Mitochondrial Outer Membrane] => LPA(i-22:0/0:0) [Endoplasmic Reticulum Membrane]
4. Isopentadecanoyl-CoA + LPA(i-22:0/0:0) => Coenzyme A + PA(i-22:0/i-15:0); catalysed by 1-acylglycerol-3-phosphate O-acyltransferase 1
5. Water + PA(i-22:0/i-15:0) => Phosphate + DG(i-22:0/i-15:0/0:0); catalysed by Lipin 2
6. Isotetracosanoyl-CoA + DG(i-22:0/i-15:0/0:0) => Coenzyme A + TG(i-22:0/i-15:0/i-24:0); catalysed by Diacylglycerol O-acyltransferase (Dgat1)

## Linked pathways
Glycolysis via Dihydroxyacetone phosphate

## Proteins
Glycerol-3-phosphate dehydrogenase [NAD(+)] (Gpd1l, D3ZAP9); Glycerol-3-phosphate acyltransferase 2, mitochondrial (Gpat2, D3ZI76); 1-acylglycerol-3-phosphate O-acyltransferase 1; Lipin 2; Diacylglycerol O-acyltransferase 1 (Dgat1, Q9ERM3)

## Metabolites
Coenzyme A; DG(i-22:0/i-15:0/0:0); Dihydroxyacetone phosphate; Glycerol 3-phosphate; Hydrogen Ion; Isodocosanoyl-CoA; Isopentadecanoyl-CoA; Isotetracosanoyl-CoA; LPA(i-22:0/0:0); NAD; NADH; PA(i-22:0/i-15:0); Phosphate; TG(i-22:0/i-15:0/i-24:0); Water

## Summary
A triglyceride (TG, triacylglycerol, TAG, or triacylglyceride) is an ester derived from glycerol and three fatty acids. Triglycerides are the main constituents of body fat in humans and other animals, as well as vegetable fat. They are also present in the blood to enable the bidirectional transference of adipose fat and blood glucose from the liver, and are a major component of human skin oils (Wikipedia). De novo biosynthesis of triglycerides is also known as the phosphatidic acid pathway, and it is mainly associated with the liver and adipose tissue. All membrane-localized enzymes are coloured dark green in the image. First, dihydroxyacetone phosphate (or glycerone phosphate) from glycolysis is used by the cytosolic enzyme glycerol-3-phosphate dehydrogenase [NAD(+)] to synthesize sn-glycerol 3-phosphate. Second, the mitochondrial outer membrane enzyme glycerol-3-phosphate acyltransferase esterifies an acyl-group to the sn-1 position of sn-glycerol 3-phosphate to form 1-acyl-sn-glycerol 3-phosphate (lysophosphatidic acid or LPA). The next three steps are localized to the endoplasmic reticulum membrane. The enzyme 1-acyl-sn-glycerol-3-phosphate acyltransferase converts LPA into phosphatidic acid (1,2-diacyl-sn-glycerol 3-phosphate) by esterifying an acyl-group to the sn-2 position of the glycerol backbone. Next, magnesium-dependent phosphatidate phosphatase catalyzes the conversion of phosphatidic acid into diacylglycerol. Last, the enzyme diacylglycerol O-acyltransferase synthesizes triacylglycerol from diacylglycerol and a fatty acyl-CoA.

Pathway: De Novo Triacylglycerol Biosynthesis TG(i-22:0/i-15:0/i-24:0) (SMP0107941, PW108982)